AGORA2 Streptococcus agalactiae CJB111: Glycerophospholipid metabolism
Organism: Streptococcus agalactiae CJB111
132 reactions and 42 genes.

reaction | equation | compartment | EC | gene rule | PMID
14-methyl-hexa-decanoyl-ACP[acyl-carrier-protein] transferase | 14-methyl-hexa-decanoyl-ACP + CoA <-> acyl carrier protein + fa12coa,Anteiso-C17:0 CoA Anteisoheptadecanoyl-CoA | cytosol | 2.3.1.180 | fabD or SAM_RS08500 | -
2-methylbutanoyl-CoA[acyl-carrier-protein] transferase | 2-methylbutanoyl-CoA(4-) + acyl carrier protein <-> 2-methylbutanoyl-ACP,2-methylbutyryl-ACP + CoA | cytosol | 2.3.1.180 | SAM_RS08500 or fabD | -
12-methyl-tetra-decanoyl-ACP[acyl-carrier-protein] transferase | 12-methyl-tetra-decanoyl-ACP + CoA <-> acyl carrier protein + fa4coa,Anteiso-C15:0 CoA Anteisopentadecanoyl-CoA | cytosol | 2.3.1.180 | fabD or SAM_RS08500 | -
2-methylpropionyl-CoA[acyl-carrier-protein] transferase | acyl carrier protein + isobutyryl-CoA(4-) <-> 2-methylpropionyl-ACP,isobutyryl-ACP + CoA | cytosol | 2.3.1.180 | fabD or SAM_RS08500 | -
14-methyl-pentadecanoyl-ACP[acyl-carrier-protein] transferase | 14-methyl-pentadecanoyl-ACP + CoA <-> acyl carrier protein + fa6coa,Iso-C16:0 CoA Isohexadecanoyl-CoA | cytosol | 2.3.1.180 | SAM_RS08500 or fabD | -
15-methyl-hexa-decanoyl-ACP[acyl-carrier-protein] transferase | 15-methyl-hexa-decanoyl-ACP + CoA <-> acyl carrier protein + fa11coa, Iso-C17:0 CoA Isoheptadecanoyl-CoA | cytosol | 2.3.1.180 | fabD or SAM_RS08500 | -
13-methyl-tetra-decanoyl-ACP[acyl-carrier-protein] transferase | 13-methyl-tetra-decanoyl-ACP + CoA <-> acyl carrier protein + fa3coa,Iso-C15:0 CoA Isopentadecanoyl-CoA | cytosol | 2.3.1.180 | SAM_RS08500 or fabD | -
12-methyl-tridecanoyl-ACP[acyl-carrier-protein] transferase | 12-methyl-tridecanoyl-ACP + CoA <-> acyl carrier protein + fa1coa,Iso-C14:0 CoA Isotetradecanoyl-CoA | cytosol | 2.3.1.180 | SAM_RS08500 or fabD | -
3-methylbutanoyl-CoA[acyl-carrier-protein] transferase | acyl carrier protein + Isovaleryl-CoA <-> 3-methylbutanoyl-ACP,isovaleryl-ACP + CoA | cytosol | 2.3.1.180 | fabD or SAM_RS08500 | -
hexadecanoyl-ACP[acyl-carrier-protein] transferase | CoA + Palmitoyl-ACP (n-C16:0ACP) <-> acyl carrier protein + Palmitoyl-CoA (n-C16:0CoA) | cytosol | 2.3.1.180 | fabD or SAM_RS08500 | -
stearyl-ACP[acyl-carrier-protein] transferase | CoA + Octadecanoyl-ACP (n-C18:0ACP) <-> acyl carrier protein + Stearoyl-CoA (n-C18:0CoA) | cytosol | 2.3.1.180 | SAM_RS08500 or fabD | -
tetradecanoyl-ACP[acyl-carrier-protein] transferase | CoA + Myristoyl-ACP (n-C14:0ACP) <-> acyl carrier protein + Tetradecanoyl-CoA (n-C14:0CoA) | cytosol | 2.3.1.180 | fabD or SAM_RS08500 | -
myristoyl-1-acylglycerol-3-phosphate O-acyltransferase | 1-tetradecanoyl-sn-glycerol 3-phosphate + Tetradecanoyl-CoA (n-C14:0CoA) -> CoA + 1,2-ditetradecanoyl-sn-glycerol 3-phosphate | cytosol | 2.3.1.51 | SAM_RS09050 | -
CDP-diacylglycerol synthetase (n-C14:0) | CTP + H+ + 1,2-ditetradecanoyl-sn-glycerol 3-phosphate -> CDP-1,2-ditetradecanoylglycerol + Diphosphate | cytosol | 2.7.7.41 | SAM_RS04950 or WP_000664688.1 | -
Phosphatidylglycerol synthase (n-C14:0) | CDP-1,2-ditetradecanoylglycerol + Glycerol 3-phosphate -> CMP + H+ + Phosphatidylglycerophosphate (ditetradecanoyl, n-C14:0) | cytosol | 2.7.8.5 | SAM_RS04275 or WP_000239225.1 or SAM_RS13480 | -
phosphatidylglycerol phosphate phosphatase (n-C14:0) | H2O + Phosphatidylglycerophosphate (ditetradecanoyl, n-C14:0) -> Phosphatidylglycerol (ditetradecanoyl, n-C14:0) + phosphate | cytosol | 3.1.3.27 | SAM_RS03060 | -
myristoyl-cardiolipin synthase | 2 Phosphatidylglycerol (ditetradecanoyl, n-C14:0) <-> cardiolipin (tetratetradecanoyl, n-C14:0) + Glycerol | cytosol | 2.7.8.- | SAM_RS12695 | -
palmitoyl-cardiolipin synthase | 2 Phosphatidylglycerol (dihexadecanoyl, n-C16:0) <-> cardiolipin (tetrahexadecanoyl, n-C16:0) + Glycerol | cytosol | 2.7.8.- | SAM_RS12695 | -
stearoyl-cardiolipin synthase | 2 Phosphatidylglycerol (dioctadecanoyl, n-C18:0) <-> cardiolipin (tetraoctadecanoyl, n-C18:0) + Glycerol | cytosol | 2.7.8.- | SAM_RS12695 | -
anteisopentadecanoyl-cardiolipin synthase | 2 Phosphatidylglycerol (12-methyl-tetradecanoyl, anteiso-C15) <-> cardiolipin (12-methyl-tetradecanoyl, anteiso-C15) + Glycerol | cytosol | 2.7.8.- | SAM_RS12695 | -
anteisoheptadecanoyl-cardiolipin synthase | 2 Phosphatidylglycerol (14-methyl-hexadecanoyl, anteiso-C17) <-> cardiolipin (14-methyl-hexadecanoyl, anteiso-C17) + Glycerol | cytosol | 2.7.8.- | SAM_RS12695 | -
isotetradecanoyl-cardiolipin synthase | 2 Phosphatidylglycerol (12-methyltridecanoyl, iso-C14) <-> cardiolipin (12-methyl-tridecanoyl, iso-C14) + Glycerol | cytosol | 2.7.8.- | SAM_RS12695 | -
isopentadecanoyl-cardiolipin synthase | 2 Phosphatidylglycerol (13-methyltetradecanoyl, iso-C15) <-> cardiolipin (13-methyl-tetradecanoyl, iso-C15) + Glycerol | cytosol | 2.7.8.- | SAM_RS12695 | -
isohexadecanoyl-cardiolipin synthase | 2 Phosphatidylglycerol (14-methylpentadecanoyl, iso-C16) <-> cardiolipin (14-methyl-pentadecanoyl, iso-C16) + Glycerol | cytosol | 2.7.8.- | SAM_RS12695 | -
isoheptadecanoyl-cardiolipin synthase | 2 Phosphatidylglycerol (15-methyl-hexadecanoyl, iso-C17) <-> cardiolipin (15-methyl-hexadecanoyl, iso-C17) + Glycerol | cytosol | 2.7.8.- | SAM_RS12695 | -
Glycerol dehydrogenase | Glycerol + NAD+ -> glycerone + H+ + NADH | cytosol | 1.1.1.6 | (QOR44_RS09470 or SAM_RS05340 or QOR44_RS01865 or SAM_RS12090) or (QOR44_RS01865 or SAM_RS12090 or SAM_RS05340 or QOR44_RS09470) | -
Glycerol Kinase | ATP + Glycerol -> ADP + Glycerol 3-phosphate + H+ | cytosol | 2.7.1.30 | glpK or SAM_RS12380 | -
glycerol-3-phosphate acyltransferase (C12:0) | Dodecanoyl-ACP (n-C12:0ACP) + Glycerol 3-phosphate -> 1-acyl-sn-glycerol 3-phosphate(2-) + acyl carrier protein | cytosol | 2.3.1.15 | WP_001877125.1 or (SAM_RS09655 and SAM_RS05275) | -
1-tetradecanoyl-sn-glycerol 3-phosphate O-acyltransferase (n-C12:0) | 1-acyl-sn-glycerol 3-phosphate(2-) + Dodecanoyl-ACP (n-C12:0ACP) -> acyl carrier protein + 1,2-didodecanoyl-sn-glycerol 3-phosphate | cytosol | 2.3.1.51 | SAM_RS09050 | -
CDP-diacylglycerol synthetase (n-C12:0) | CTP + H+ + 1,2-didodecanoyl-sn-glycerol 3-phosphate -> CDP-1,2-didodecanoylglycerol + Diphosphate | cytosol | 2.7.7.41 | WP_000664688.1 or SAM_RS04950 | -
Phosphatidylglycerol synthase (n-C12:0) | CDP-1,2-didodecanoylglycerol + Glycerol 3-phosphate -> CMP + H+ + Phosphatidylglycerophosphate (didodecanoyl, n-C12:0) | cytosol | 2.7.8.5 | SAM_RS04275 or WP_000239225.1 or SAM_RS13480 | -
phosphatidylglycerol phosphate phosphatase (n-C14:0) | H2O + Phosphatidylglycerophosphate (didodecanoyl, n-C12:0) -> Phosphatidylglycerol (didodecanoyl, n-C12:0) + phosphate | cytosol | 3.1.3.27 | SAM_RS03060 | -
glycerol-3-phosphate acyltransferase (C14:0) | Glycerol 3-phosphate + Myristoyl-ACP (n-C14:0ACP) -> 1-tetradecanoyl-sn-glycerol 3-phosphate + acyl carrier protein | cytosol | 2.3.1.15 | WP_001877125.1 or (SAM_RS05275 and SAM_RS09655) | -
1-tetradecanoyl-sn-glycerol 3-phosphate O-acyltransferase (n-C14:0) | 1-tetradecanoyl-sn-glycerol 3-phosphate + Myristoyl-ACP (n-C14:0ACP) -> acyl carrier protein + 1,2-ditetradecanoyl-sn-glycerol 3-phosphate | cytosol | 2.3.1.51 | SAM_RS09050 | -
glycerol-3-phosphate acyltransferase (C14:1) | Glycerol 3-phosphate + cis-tetradec-7-enoyl-[acyl-carrier protein] (n-C14:1) -> 1-tetradec-7-enoyl-sn-glycerol 3-phosphate + acyl carrier protein | cytosol | 2.3.1.15 | WP_001877125.1 or (SAM_RS09655 and SAM_RS05275) | -
1-tetradec-7-enoyl-sn-glycerol 3-phosphate O-acyltransferase (n-C14:1) | 1-tetradec-7-enoyl-sn-glycerol 3-phosphate + cis-tetradec-7-enoyl-[acyl-carrier protein] (n-C14:1) -> acyl carrier protein + 1,2-ditetradec-7-enoyl-sn-glycerol 3-phosphate | cytosol | 2.3.1.51 | SAM_RS09050 | -
CDP-diacylglycerol synthetase (n-C14:1) | CTP + H+ + 1,2-ditetradec-7-enoyl-sn-glycerol 3-phosphate -> CDP-1,2-ditetradec-7-enoylglycerol + Diphosphate | cytosol | 2.7.7.41 | WP_000664688.1 or SAM_RS04950 | -
Phosphatidylglycerol synthase (n-C14:1) | CDP-1,2-ditetradec-7-enoylglycerol + Glycerol 3-phosphate -> CMP + H+ + Phosphatidylglycerophosphate (ditetradec-7-enoyl, n-C14:1) | cytosol | 2.7.8.5 | WP_000239225.1 or SAM_RS04275 or SAM_RS13480 | -
phosphatidylglycerol phosphate phosphatase (n-C14:1) | H2O + Phosphatidylglycerophosphate (ditetradec-7-enoyl, n-C14:1) -> Phosphatidylglycerol (ditetradec-7-enoyl, n-C14:1) + phosphate | cytosol | 3.1.3.27 | SAM_RS03060 | -
glycerol-3-phosphate acyltransferase (C16:0) | Glycerol 3-phosphate + Palmitoyl-ACP (n-C16:0ACP) -> 1-hexadecanoyl-sn-glycerol 3-phosphate + acyl carrier protein | cytosol | 2.3.1.15 | WP_001877125.1 or (SAM_RS05275 and SAM_RS09655) | -
palmitoyl-1-acylglycerol-3-phosphate O-acyltransferase | 1-hexadecanoyl-sn-glycerol 3-phosphate + Palmitoyl-CoA (n-C16:0CoA) -> CoA + 1,2-dihexadecanoyl-sn-glycerol 3-phosphate | cytosol | 2.3.1.51 | SAM_RS09050 | -
CDP-diacylglycerol synthetase (n-C16:0) | CTP + H+ + 1,2-dihexadecanoyl-sn-glycerol 3-phosphate -> CDP-1,2-dihexadecanoylglycerol + Diphosphate | cytosol | 2.7.7.41 | WP_000664688.1 or SAM_RS04950 | -
Phosphatidylglycerol synthase (n-C16:0) | CDP-1,2-dihexadecanoylglycerol + Glycerol 3-phosphate -> CMP + H+ + Phosphatidylglycerophosphate (dihexadecanoyl, n-C16:0) | cytosol | 2.7.8.5 | SAM_RS13480 or WP_000239225.1 or SAM_RS04275 | -
phosphatidylglycerol phosphate phosphatase (n-C16:0) | H2O + Phosphatidylglycerophosphate (dihexadecanoyl, n-C16:0) -> Phosphatidylglycerol (dihexadecanoyl, n-C16:0) + phosphate | cytosol | 3.1.3.27 | SAM_RS03060 | -
1-hexadecanoyl-sn-glycerol 3-phosphate O-acyltransferase (n-C16:0) | 1-hexadecanoyl-sn-glycerol 3-phosphate + Palmitoyl-ACP (n-C16:0ACP) -> acyl carrier protein + 1,2-dihexadecanoyl-sn-glycerol 3-phosphate | cytosol | 2.3.1.51 | SAM_RS09050 | -
glycerol-3-phosphate acyltransferase (C16:1) | Glycerol 3-phosphate + cis-hexadec-9-enoyl-[acyl-carrier protein] (n-C16:1) -> 1-hexadec-9-enoyl-sn-glycerol 3-phosphate + acyl carrier protein | cytosol | 2.3.1.15 | WP_001877125.1 or (SAM_RS09655 and SAM_RS05275) | -
1-hexadec-7-enoyl-sn-glycerol 3-phosphate O-acyltransferase (n-C16:1) | 1-hexadec-9-enoyl-sn-glycerol 3-phosphate + cis-hexadec-9-enoyl-[acyl-carrier protein] (n-C16:1) -> acyl carrier protein + 1,2-dihexadec-9-enoyl-sn-glycerol 3-phosphate | cytosol | 2.3.1.51 | SAM_RS09050 | -
CDP-diacylglycerol synthetase (n-C16:1) | CTP + H+ + 1,2-dihexadec-9-enoyl-sn-glycerol 3-phosphate -> CDP-1,2-dihexadec-9-enoylglycerol + Diphosphate | cytosol | 2.7.7.41 | SAM_RS04950 or WP_000664688.1 | -
Phosphatidylglycerol synthase (n-C16:1) | CDP-1,2-dihexadec-9-enoylglycerol + Glycerol 3-phosphate -> CMP + H+ + Phosphatidylglycerophosphate (dihexadec-9-enoyl, n-C16:1) | cytosol | 2.7.8.5 | WP_000239225.1 or SAM_RS04275 or SAM_RS13480 | -
phosphatidylglycerol phosphate phosphatase (n-C16:1) | H2O + Phosphatidylglycerophosphate (dihexadec-9-enoyl, n-C16:1) -> Phosphatidylglycerol (dihexadec-9-enoyl, n-C16:1) + phosphate | cytosol | 3.1.3.27 | SAM_RS03060 | -
glycerol-3-phosphate acyltransferase (C18:0) | Glycerol 3-phosphate + Octadecanoyl-ACP (n-C18:0ACP) -> 1-octadecanoyl-sn-glycerol 3-phosphate + acyl carrier protein | cytosol | 2.3.1.15 | WP_001877125.1 or (SAM_RS05275 and SAM_RS09655) | -
stearoyl-1-acylglycerol-3-phosphate O-acyltransferase | 1-octadecanoyl-sn-glycerol 3-phosphate + Stearoyl-CoA (n-C18:0CoA) -> CoA + 1,2-dioctadecanoyl-sn-glycerol 3-phosphate | cytosol | 2.3.1.51 | SAM_RS09050 | -
CDP-diacylglycerol synthetase (n-C18:0) | CTP + H+ + 1,2-dioctadecanoyl-sn-glycerol 3-phosphate -> CDP-1,2-dioctadecanoylglycerol + Diphosphate | cytosol | 2.7.7.41 | SAM_RS04950 or WP_000664688.1 | -
Phosphatidylglycerol synthase (n-C18:0) | CDP-1,2-dioctadecanoylglycerol + Glycerol 3-phosphate -> CMP + H+ + Phosphatidylglycerophosphate (dioctadecanoyl, n-C18:0) | cytosol | 2.7.8.5 | WP_000239225.1 or SAM_RS04275 or SAM_RS13480 | -
phosphatidylglycerol phosphate phosphatase (n-C18:0) | H2O + Phosphatidylglycerophosphate (dioctadecanoyl, n-C18:0) -> Phosphatidylglycerol (dioctadecanoyl, n-C18:0) + phosphate | cytosol | 3.1.3.27 | SAM_RS03060 | -
Phosphatidylserine syntase (n-C18:0) | CDP-1,2-dioctadecanoylglycerol + L-serine -> CMP + H+ + phosphatidylserine (dioctadecanoyl, n-C18:0) | cytosol | 2.7.8.8 | - | -
Phosphatidylserine decarboxylase (n-C18:0) | H+ + phosphatidylserine (dioctadecanoyl, n-C18:0) -> CO2 + phosphatidylethanolamine (dioctadecanoyl, n-C18:0) | cytosol | 4.1.1.65 | - | -
Phosphatidate phosphatase (n-C18:0) | H2O + 1,2-dioctadecanoyl-sn-glycerol 3-phosphate -> 1,2-Diacyl-sn-glycerol (dioctadecanoyl, n-C18:0) + phosphate | cytosol | 3.1.3.4 | - | -
diacylglycerol kinase (n-C18:0) | 1,2-Diacyl-sn-glycerol (dioctadecanoyl, n-C18:0) + ATP -> ADP + H+ + 1,2-dioctadecanoyl-sn-glycerol 3-phosphate | cytosol | 2.7.1.107 | WP_000744293.1 or WP_000833762.1 or WP_017645083.1 or SAM_RS07575 | -
1-octadecanoyl-sn-glycerol 3-phosphate O-acyltransferase (n-C18:0) | 1-octadecanoyl-sn-glycerol 3-phosphate + Octadecanoyl-ACP (n-C18:0ACP) -> acyl carrier protein + 1,2-dioctadecanoyl-sn-glycerol 3-phosphate | cytosol | 2.3.1.51 | SAM_RS09050 | -
glycerol-3-phosphate acyltransferase (C18:1) | Glycerol 3-phosphate + cis-octadec-11-enoyl-[acyl-carrier protein] (n-C18:1) -> 1-octadec-11-enoyl-sn-glycerol 3-phosphate + acyl carrier protein | cytosol | 2.3.1.15 | WP_001877125.1 or (SAM_RS05275 and SAM_RS09655) | -
1-octadec-7-enoyl-sn-glycerol 3-phosphate O-acyltransferase (n-C18:1) | 1-octadec-11-enoyl-sn-glycerol 3-phosphate + cis-octadec-11-enoyl-[acyl-carrier protein] (n-C18:1) -> acyl carrier protein + 1,2-dioctadec-11-enoyl-sn-glycerol 3-phosphate | cytosol | 2.3.1.51 | SAM_RS09050 | -
CDP-diacylglycerol synthetase (n-C18:1) | CTP + H+ + 1,2-dioctadec-11-enoyl-sn-glycerol 3-phosphate -> CDP-1,2-dioctadec-11-enoylglycerol + Diphosphate | cytosol | 2.7.7.41 | SAM_RS04950 or WP_000664688.1 | -
Phosphatidylglycerol synthase (n-C18:1) | CDP-1,2-dioctadec-11-enoylglycerol + Glycerol 3-phosphate -> CMP + H+ + Phosphatidylglycerophosphate (dioctadec-11-enoyl, n-C18:1) | cytosol | 2.7.8.5 | WP_000239225.1 or SAM_RS04275 or SAM_RS13480 | -
phosphatidylglycerol phosphate phosphatase (n-C18:1) | H2O + Phosphatidylglycerophosphate (dioctadec-11-enoyl, n-C18:1) -> Phosphatidylglycerol (dioctadec-11-enoyl, n-C18:1) + phosphate | cytosol | 3.1.3.27 | SAM_RS03060 | -
anteisopentadecanoyl-glycerol-3-phosphate O-acyltransferase | fa4coa,Anteiso-C15:0 CoA Anteisopentadecanoyl-CoA + Glycerol 3-phosphate + H+ -> 1-anteisopentadecanoyl-sn-glycerol 3-phosphate (12-methyl-tetradecanoyl, anteiso-C15) + CoA | cytosol | 2.3.1.15 | WP_001877125.1 or (SAM_RS05275 and SAM_RS09655) | -
anteisopentadecanoyl-1-acylglycerol-3-phosphate O-acyltransferase | 1-anteisopentadecanoyl-sn-glycerol 3-phosphate (12-methyl-tetradecanoyl, anteiso-C15) + fa4coa,Anteiso-C15:0 CoA Anteisopentadecanoyl-CoA -> CoA + H+ + 1,2-dianteisopentadecanoyl-sn-glycerol 3-phosphate (12-methyl-tetradecanoyl, anteiso-C15) | cytosol | 2.3.1.51 | SAM_RS09050 | -
anteisopentadecanoyl-phosphatidate cytidylyltransferase | CTP + H+ + 1,2-dianteisopentadecanoyl-sn-glycerol 3-phosphate (12-methyl-tetradecanoyl, anteiso-C15) -> CDP-1,2-dianteisopentadecanoylglycerol (12-methyl-tetradecanoyl, anteiso-C15) + Diphosphate | cytosol | 2.7.7.41 | WP_000664688.1 or SAM_RS04950 | -
anteisopentadecanoyl-CDPdiacylglycerolsn-glycerol-3-phosphate 3-phosphatidyltransferase | CDP-1,2-dianteisopentadecanoylglycerol (12-methyl-tetradecanoyl, anteiso-C15) + Glycerol 3-phosphate -> CMP + H+ + Phosphatidylglycerophosphate (12-methyl-tetradecanoyl, anteiso-C15) | cytosol | 2.7.8.5 | SAM_RS04275 or WP_000239225.1 or SAM_RS13480 | -
anteisopentadecanoyl-Phosphatidylglycerophosphate phosphohydrolase | H2O + Phosphatidylglycerophosphate (12-methyl-tetradecanoyl, anteiso-C15) -> Phosphatidylglycerol (12-methyl-tetradecanoyl, anteiso-C15) + phosphate | cytosol | 3.1.3.27 | SAM_RS03060 | -
anteisoheptadecanoyl-glycerol-3-phosphate O-acyltransferase | fa12coa,Anteiso-C17:0 CoA Anteisoheptadecanoyl-CoA + Glycerol 3-phosphate -> 1-anteisoheptadecanoyl-sn-glycerol 3-phosphate (14-methyl-hexadecanoyl, anteiso-C17) + CoA | cytosol | 2.3.1.15 | WP_001877125.1 or (SAM_RS09655 and SAM_RS05275) | -
anteisoheptadecanoyl-1-acylglycerol-3-phosphate O-acyltransferase | 1-anteisoheptadecanoyl-sn-glycerol 3-phosphate (14-methyl-hexadecanoyl, anteiso-C17) + fa12coa,Anteiso-C17:0 CoA Anteisoheptadecanoyl-CoA -> CoA + 1,2-dianteisoheptadecanoyl-sn-glycerol 3-phosphate (14-methyl-hexadecanoyl, anteiso-C17) | cytosol | 2.3.1.51 | SAM_RS09050 | -
anteisoheptadecanoyl-phosphatidate cytidylyltransferase | CTP + H+ + 1,2-dianteisoheptadecanoyl-sn-glycerol 3-phosphate (14-methyl-hexadecanoyl, anteiso-C17) -> CDP-1,2-dianteisoheptadecanoylglycerol (14-methyl-hexadecanoyl, anteiso-C17) + Diphosphate | cytosol | 2.7.7.41 | SAM_RS04950 or WP_000664688.1 | -
anteisoheptadecanoyl-CDPdiacylglycerolsn-glycerol-3-phosphate 3-phosphatidyltransferase | CDP-1,2-dianteisoheptadecanoylglycerol (14-methyl-hexadecanoyl, anteiso-C17) + Glycerol 3-phosphate -> CMP + H+ + Phosphatidylglycerophosphate (14-methyl-hexadecanoyl, anteiso-C17) | cytosol | 2.7.8.5 | SAM_RS13480 or WP_000239225.1 or SAM_RS04275 | -
anteisoheptadecanoyl-Phosphatidylglycerophosphate phosphohydrolase | H2O + Phosphatidylglycerophosphate (14-methyl-hexadecanoyl, anteiso-C17) -> Phosphatidylglycerol (14-methyl-hexadecanoyl, anteiso-C17) + phosphate | cytosol | 3.1.3.27 | SAM_RS03060 | -
anteisoheptadecanoyl-CDPdiacylglycerol-serine O-phosphatidyltransferase | CDP-1,2-dianteisoheptadecanoylglycerol (14-methyl-hexadecanoyl, anteiso-C17) + L-serine -> CMP + H+ + Phosphatidylserine (14-methyl-hexadecanoyl, anteiso-C17) | cytosol | 2.7.8.8 | - | -
anteisoheptadecanoyl-phosphatidylserine decarboxylase | H+ + Phosphatidylserine (14-methyl-hexadecanoyl, anteiso-C17) -> CO2 + Phosphatidylethanolamine (14-methyl-hexadecanoyl, anteiso-C17) | cytosol | 4.1.1.65 | - | -
anteisoheptadecanoyl-phosphatidic acid phosphatase | H2O + 1,2-dianteisoheptadecanoyl-sn-glycerol 3-phosphate (14-methyl-hexadecanoyl, anteiso-C17) -> 1,2-Dianteisoheptadecanoyl-sn-glycerol + phosphate | cytosol | 3.1.3.4 | - | -
anteisoheptadecanoyl-UDP-glucosyltransferase (monoglucosyl) | 1,2-Dianteisoheptadecanoyl-sn-glycerol + UDPglucose <-> H+ + Monoglucosyl-1,2 dianteisoheptadecanoylglycerol + UDP | cytosol | - | - | -
anteisoheptadecanoyl-UDP-glucosyltransferase (diglucosyl) | Monoglucosyl-1,2 dianteisoheptadecanoylglycerol + UDPglucose <-> Diglucosyl-1,2 dianteisoheptadecanoylglycerol + H+ + UDP | cytosol | - | - | -
anteisoheptadecanoyl-Diacylglycerol kinase | 1,2-Dianteisoheptadecanoyl-sn-glycerol + ATP -> ADP + H+ + 1,2-dianteisoheptadecanoyl-sn-glycerol 3-phosphate (14-methyl-hexadecanoyl, anteiso-C17) | cytosol | 2.7.1.107 | WP_000833762.1 or WP_000744293.1 or WP_017645083.1 or SAM_RS07575 | -
isotetradecanoyl-glycerol-3-phosphate O-acyltransferase | Glycerol 3-phosphate + H+ + fa1coa,Iso-C14:0 CoA Isotetradecanoyl-CoA -> 1-isotetradecanoyl-sn-glycerol 3-phosphate (12-methyl-tridecanoyl, iso-C14) + CoA | cytosol | 2.3.1.15 | WP_001877125.1 or (SAM_RS09655 and SAM_RS05275) | -
isotetradecanoyl-1-acylglycerol-3-phosphate O-acyltransferase | 1-isotetradecanoyl-sn-glycerol 3-phosphate (12-methyl-tridecanoyl, iso-C14) + fa1coa,Iso-C14:0 CoA Isotetradecanoyl-CoA -> CoA + H+ + 1,2-diisotetradecanoyl-sn-glycerol 3-phosphate (12-methyl-tridecanoyl, iso-C14) | cytosol | 2.3.1.51 | SAM_RS09050 | -
isotetradecanoyl-phosphatidate cytidylyltransferase | CTP + H+ + 1,2-diisotetradecanoyl-sn-glycerol 3-phosphate (12-methyl-tridecanoyl, iso-C14) -> CDP-1,2-diisotetradecanoylglycerol (12-methyl-tridecanoyl, iso-C14) + Diphosphate | cytosol | 2.7.7.41 | WP_000664688.1 or SAM_RS04950 | -
isotetradecanoyl-CDPdiacylglycerolsn-glycerol-3-phosphate 3-phosphatidyltransferase | CDP-1,2-diisotetradecanoylglycerol (12-methyl-tridecanoyl, iso-C14) + Glycerol 3-phosphate -> CMP + H+ + Phosphatidylglycerophosphate (12-methyltridecanoyl, iso-C14) | cytosol | 2.7.8.5 | SAM_RS13480 or WP_000239225.1 or SAM_RS04275 | -
isotetradecanoyl-Phosphatidylglycerophosphate phosphohydrolase | H2O + Phosphatidylglycerophosphate (12-methyltridecanoyl, iso-C14) -> Phosphatidylglycerol (12-methyltridecanoyl, iso-C14) + phosphate | cytosol | 3.1.3.27 | SAM_RS03060 | -
isopentadecanoyl-glycerol-3-phosphate O-acyltransferase | Glycerol 3-phosphate + H+ + fa3coa,Iso-C15:0 CoA Isopentadecanoyl-CoA -> 1-isopentadecanoyl-sn-glycerol 3-phosphate (13-methyl-tetradecanoyl, iso-C15) + CoA | cytosol | 2.3.1.15 | WP_001877125.1 or (SAM_RS05275 and SAM_RS09655) | -
isopentadecanoyl-1-acylglycerol-3-phosphate O-acyltransferase | 1-isopentadecanoyl-sn-glycerol 3-phosphate (13-methyl-tetradecanoyl, iso-C15) + fa3coa,Iso-C15:0 CoA Isopentadecanoyl-CoA -> CoA + H+ + 1,2-diisopentadecanoyl-sn-glycerol 3-phosphate (13-methyl-tetradecanoyl, iso-C15) | cytosol | 2.3.1.51 | SAM_RS09050 | -
isopentadecanoyl-phosphatidate cytidylyltransferase | CTP + H+ + 1,2-diisopentadecanoyl-sn-glycerol 3-phosphate (13-methyl-tetradecanoyl, iso-C15) -> CDP-1,2-diisopentadecanoylglycerol (13-methyl-tetradecanoyl, iso-C15) + Diphosphate | cytosol | 2.7.7.41 | SAM_RS04950 or WP_000664688.1 | -
isopentadecanoyl-CDPdiacylglycerolsn-glycerol-3-phosphate 3-phosphatidyltransferase | CDP-1,2-diisopentadecanoylglycerol (13-methyl-tetradecanoyl, iso-C15) + Glycerol 3-phosphate -> CMP + H+ + Phosphatidylglycerophosphate (13-methyltetradecanoyl, iso-C15) | cytosol | 2.7.8.5 | SAM_RS13480 or WP_000239225.1 or SAM_RS04275 | -
isopentadecanoyl-Phosphatidylglycerophosphate phosphohydrolase | H2O + Phosphatidylglycerophosphate (13-methyltetradecanoyl, iso-C15) -> Phosphatidylglycerol (13-methyltetradecanoyl, iso-C15) + phosphate | cytosol | 3.1.3.27 | SAM_RS03060 | -
isohexadecanoyl-glycerol-3-phosphate O-acyltransferase | Glycerol 3-phosphate + H+ + fa6coa,Iso-C16:0 CoA Isohexadecanoyl-CoA -> 1-isohexadecanoyl-sn-glycerol 3-phosphate (14-methyl-pentadecanoyl, iso-C16) + CoA | cytosol | 2.3.1.15 | WP_001877125.1 or (SAM_RS05275 and SAM_RS09655) | -
isohexadecanoyl-1-acylglycerol-3-phosphate O-acyltransferase | 1-isohexadecanoyl-sn-glycerol 3-phosphate (14-methyl-pentadecanoyl, iso-C16) + fa6coa,Iso-C16:0 CoA Isohexadecanoyl-CoA -> CoA + H+ + 1,2-diisohexadecanoyl-sn-glycerol 3-phosphate (14-methyl-pentadecanoyl, iso-C16) | cytosol | 2.3.1.51 | SAM_RS09050 | -
isohexadecanoyl-phosphatidate cytidylyltransferase | CTP + H+ + 1,2-diisohexadecanoyl-sn-glycerol 3-phosphate (14-methyl-pentadecanoyl, iso-C16) -> CDP-1,2-diisohexadecanoylglycerol (14-methyl-pentadecanoyl, iso-C16) + Diphosphate | cytosol | 2.7.7.41 | SAM_RS04950 or WP_000664688.1 | -
isohexadecanoyl-CDPdiacylglycerolsn-glycerol-3-phosphate 3-phosphatidyltransferase | CDP-1,2-diisohexadecanoylglycerol (14-methyl-pentadecanoyl, iso-C16) + Glycerol 3-phosphate -> CMP + H+ + Phosphatidylglycerophosphate (14-methylpentadecanoyl, iso-C16) | cytosol | 2.7.8.5 | SAM_RS13480 or WP_000239225.1 or SAM_RS04275 | -
isohexadecanoyl-Phosphatidylglycerophosphate phosphohydrolase | H2O + Phosphatidylglycerophosphate (14-methylpentadecanoyl, iso-C16) -> Phosphatidylglycerol (14-methylpentadecanoyl, iso-C16) + phosphate | cytosol | 3.1.3.27 | SAM_RS03060 | -
isoheptadecanoyl-glycerol-3-phosphate O-acyltransferase | Glycerol 3-phosphate + fa11coa, Iso-C17:0 CoA Isoheptadecanoyl-CoA -> 1-isoheptadecanoyl-sn-glycerol 3-phosphate (15-methyl-hexadecanoyl, iso-C17) + CoA | cytosol | 2.3.1.15 | WP_001877125.1 or (SAM_RS09655 and SAM_RS05275) | -
isoheptadecanoyl-1-acylglycerol-3-phosphate O-acyltransferase | 1-isoheptadecanoyl-sn-glycerol 3-phosphate (15-methyl-hexadecanoyl, iso-C17) + fa11coa, Iso-C17:0 CoA Isoheptadecanoyl-CoA -> CoA + 1,2-diisoheptadecanoyl-sn-glycerol 3-phosphate (15-methyl-hexadecanoyl, iso-C17) | cytosol | 2.3.1.51 | SAM_RS09050 | -
isoheptadecanoyl-phosphatidate cytidylyltransferase | CTP + H+ + 1,2-diisoheptadecanoyl-sn-glycerol 3-phosphate (15-methyl-hexadecanoyl, iso-C17) -> CDP-1,2-diisoheptadecanoylglycerol (15-methyl-hexadecanoyl, iso-C17) + Diphosphate | cytosol | 2.7.7.41 | SAM_RS04950 or WP_000664688.1 | -
isoheptadecanoyl-CDPdiacylglycerolsn-glycerol-3-phosphate 3-phosphatidyltransferase | CDP-1,2-diisoheptadecanoylglycerol (15-methyl-hexadecanoyl, iso-C17) + Glycerol 3-phosphate -> CMP + H+ + Phosphatidylglycerophosphate (15-methyl-hexadecanoyl, iso-C17) | cytosol | 2.7.8.5 | WP_000239225.1 or SAM_RS04275 or SAM_RS13480 | -
isoheptadecanoyl-Phosphatidylglycerophosphate phosphohydrolase | H2O + Phosphatidylglycerophosphate (15-methyl-hexadecanoyl, iso-C17) -> Phosphatidylglycerol (15-methyl-hexadecanoyl, iso-C17) + phosphate | cytosol | 3.1.3.27 | SAM_RS03060 | -
isoheptadecanoyl-CDPdiacylglycerol-serine O-phosphatidyltransferase | CDP-1,2-diisoheptadecanoylglycerol (15-methyl-hexadecanoyl, iso-C17) + L-serine -> CMP + H+ + Phosphatidylserine (15-methyl-hexadecanoyl, iso-C17) | cytosol | 2.7.8.8 | - | -
isoheptadecanoyl-phosphatidylserine decarboxylase | H+ + Phosphatidylserine (15-methyl-hexadecanoyl, iso-C17) -> CO2 + Phosphatidylethanolamine (15-methyl-hexadecanoyl, iso-C17) | cytosol | 4.1.1.65 | - | -
isoheptadecanoyl-phosphatidic acid phosphatase | H2O + 1,2-diisoheptadecanoyl-sn-glycerol 3-phosphate (15-methyl-hexadecanoyl, iso-C17) -> 1,2-Diisoheptadecanoyl-sn-glycerol + phosphate | cytosol | 3.1.3.4 | - | -
isoheptadecanoyl-Diacylglycerol kinase | 1,2-Diisoheptadecanoyl-sn-glycerol + ATP -> ADP + H+ + 1,2-diisoheptadecanoyl-sn-glycerol 3-phosphate (15-methyl-hexadecanoyl, iso-C17) | cytosol | 2.7.1.107 | SAM_RS07575 or WP_017645083.1 or WP_000833762.1 or WP_000744293.1 | -
glycerol-3-phosphate cytidylyltransferase | CTP + Glycerol 3-phosphate + H+ -> CDPglycerol + Diphosphate | cytosol | 2.7.7.39 | - | -
Glycerol-3-Phosphate Dehydrogenase (NAD) | Glycerol 3-phosphate + NAD+ <-> Dihydroxyacetone phosphate + H+ + NADH | cytosol | 1.1.1.94 | SAM_RS04840 or SAM_RS04840 | -
Alkaline Phosphatase | Dihydroxyacetone phosphate + H2O -> glycerone + phosphate | cytosol | 3.1.3.1 | QOR44_RS06790 | -
glycerol-3-phosphate dehydrogenase (NADP) | Glycerol 3-phosphate + NADP+ -> Dihydroxyacetone phosphate + H+ + NADPH | cytosol | 1.1.1.94 | SAM_RS04840 or SAM_RS04840 | -
glycerol 3 phosphate oxidase | Glycerol 3-phosphate + O2 -> Dihydroxyacetone phosphate + Hydrogen peroxide | cytosol | 1.1.3.21 | WP_000396085.1 or SAM_RS12375 | -
apolipoprotein N acyl transferase | Acetyl-CoA + H2O + 2,3,4,5-Tetrahydrodipicolinate <-> N Acetyl L 2 amino 6 oxopimelate + CoA | cytosol | 2.3.1.- | 342617.4.744.peg | -
CTP:D-fructose-6-phosphate 1-phosphotransferase | CTP + D-Fructose 6-phosphate <-> CDP + D-Fructose 1,6-bisphosphate + H+ | cytosol | - | SAM_RS08215 | -
diacylglycerol kinase (n-C12:0) | 1,2-Diacyl-sn-glycerol (didodecanoyl, n-C12:0) + ATP -> ADP + H+ + 1,2-didodecanoyl-sn-glycerol 3-phosphate | cytosol | 2.7.1.107 | WP_017645083.1 or SAM_RS07575 or WP_000833762.1 or WP_000744293.1 | -
diacylglycerol kinase (n-C14:0) | 1,2-Diacyl-sn-glycerol (ditetradecanoyl, n-C14:0) + ATP -> ADP + H+ + 1,2-ditetradecanoyl-sn-glycerol 3-phosphate | cytosol | 2.7.1.107 | SAM_RS07575 or WP_017645083.1 or WP_000833762.1 or WP_000744293.1 | -
diacylglycerol kinase (n-C14:1) | 1,2-Diacyl-sn-glycerol (ditetradec-7-enoyl, n-C14:1) + ATP -> ADP + H+ + 1,2-ditetradec-7-enoyl-sn-glycerol 3-phosphate | cytosol | 2.7.1.107 | WP_000744293.1 or WP_000833762.1 or WP_017645083.1 or SAM_RS07575 | -
diacylglycerol kinase (n-C16:0) | 1,2-Diacyl-sn-glycerol (dihexadecanoyl, n-C16:0) + ATP -> ADP + H+ + 1,2-dihexadecanoyl-sn-glycerol 3-phosphate | cytosol | 2.7.1.107 | SAM_RS07575 or WP_017645083.1 or WP_000744293.1 or WP_000833762.1 | -
diacylglycerol kinase (n-C16:1) | 1,2-Diacyl-sn-glycerol (dihexadec-9-enoyl, n-C16:1) + ATP -> ADP + H+ + 1,2-dihexadec-9-enoyl-sn-glycerol 3-phosphate | cytosol | 2.7.1.107 | WP_017645083.1 or SAM_RS07575 or WP_000833762.1 or WP_000744293.1 | -
diacylglycerol kinase (n-C18:1) | 1,2-Diacyl-sn-glycerol (dioctadec-11-enoyl, n-C18:1) + ATP -> ADP + H+ + 1,2-dioctadec-11-enoyl-sn-glycerol 3-phosphate | cytosol | 2.7.1.107 | SAM_RS07575 or WP_017645083.1 or WP_000833762.1 or WP_000744293.1 | -
Ethanolamine-Phosphate Cytidylyltransferase | (2-Aminoethyl)phosphonate + CTP + H+ -> CMP-2-aminoethylphosphonate + Diphosphate | cytosol | 2.7.7.14 | SAM_RS06625 | -
Glycerophosphodiester Phosphodiesterase (Glycerophosphocholine) | sn-Glycero-3-phosphocholine + H2O -> Choline + Glycerol 3-phosphate + H+ | cytosol | 3.1.4.2, 3.1.4.46 | WP_000942622.1 or SAM_RS04905 | -
Choline dehydrogenase (NADP) | Choline + NADP+ <-> betaine aldehyde + H+ + NADPH | cytosol | - | QOR44_RS07990 or SAM_RS09505 | -
Choline Kinase | ATP + Choline -> ADP + choline phosphate(1-) + H+ | cytosol | 2.7.1.32 | WP_000659719.1 or SAM_RS09790 | -
Glycerophosphodiester phosphodiesterase (Glycerophosphoethanolamine) | sn-Glycero-3-phosphoethanolamine + H2O -> Ethanolamine + Glycerol 3-phosphate + H+ | cytosol | 3.1.4.46 | SAM_RS04905 or WP_000942622.1 | -
Glycerophosphodiester phosphodiesterase (Glycerophosphoglycerol) | Glycerophosphoglycerol + H2O -> Glycerol 3-phosphate + Glycerol + H+ | cytosol | 3.1.4.46 | SAM_RS04905 or WP_000942622.1 | -
anteisopentadecanoyl-Diacylglycerol kinase | 1,2-Dianteisopentadecanoyl-sn-glycerol + ATP -> ADP + H+ + 1,2-dianteisopentadecanoyl-sn-glycerol 3-phosphate (12-methyl-tetradecanoyl, anteiso-C15) | cytosol | 2.7.1.107 | WP_000833762.1 or WP_000744293.1 or SAM_RS07575 or WP_017645083.1 | -
isohexadecanoyl-Diacylglycerol kinase | 1,2-Diisohexadecanoyl-sn-glycerol + ATP -> ADP + H+ + 1,2-diisohexadecanoyl-sn-glycerol 3-phosphate (14-methyl-pentadecanoyl, iso-C16) | cytosol | 2.7.1.107 | SAM_RS07575 or WP_017645083.1 or WP_000833762.1 or WP_000744293.1 | -
isopentadecanoyl-Diacylglycerol kinase | 1,2-Diisopentadecanoyl-sn-glycerol + ATP -> ADP + H+ + 1,2-diisopentadecanoyl-sn-glycerol 3-phosphate (13-methyl-tetradecanoyl, iso-C15) | cytosol | 2.7.1.107 | SAM_RS07575 or WP_017645083.1 or WP_000744293.1 or WP_000833762.1 | -
isotetradecanoyl-Diacylglycerol kinase | 1,2-Diisotetradecanoyl-sn-glycerol + ATP -> ADP + H+ + 1,2-diisotetradecanoyl-sn-glycerol 3-phosphate (12-methyl-tridecanoyl, iso-C14) | cytosol | 2.7.1.107 | WP_000744293.1 or WP_000833762.1 or SAM_RS07575 or WP_017645083.1 | -
Lysolecithin 2,3-acylmutase | 2-Acyl-Sn-Glycero-3-Phosphocholine <-> lysophosphatidylcholine | cytosol | - | SAM_RS10345 or glmM | -
CTP:N-methylethanolamine-phosphate cytidylyltransferase | N-methylethanolaminium phosphate(1-) + CTP + H+ <-> CDP-N-methylethanolamine + Diphosphate | cytosol | - | SAM_RS08410 or WP_001868335.1 | -
Phosphoethanolamine Cytidyltransferase | CTP + O-phosphonatoethanaminium(1-) + H+ -> CDP-ethanolamine(1-) + Diphosphate | cytosol | 2.7.7.14 | SAM_RS06625 | -
Alkyl Acylglycerol Phosphoethanolamine Transferase | 1-alkyl 2-acylglycerol + CDP-ethanolamine(1-) + H+ -> 1-alkyl 2-acylglycerol 3-phosphoethanolamine + CMP + H2O | cytosol | - | mraY or SAM_RS12305 | -